One subsystem of Leptolyngbya_sp.O-77 (paromita98/RECONSTRUCTION-OF-GENOME-SCALE-METABOLIC-MODEL), a genome-scale metabolic model of an organism or community that the file does not name: 26 reactions and 6 genes.

1. (S)-Malate:oxygen oxidoreductase, EC 1.1.5.4, 1.1.3.3
   O2 + L-Malate → Oxaloacetate + H2O2  (cytosol)

2. acetyl-CoA:oxaloacetate C-acetyltransferase (thioester-hydrolysing), EC 2.3.3.3, 2.3.3.16, 2.3.3.1, 4.1.3.7
   H2O + Acetyl-CoA + Oxaloacetate → H+ + CoA + Citrate  (cytosol)
   Genes: NZ_AP017367_1_415757_414648

3. citrate hydroxymutase, EC 4.2.1.3, 4.2.1.4
   Citrate ⇌ Isocitrate  (cytosol)
   Genes: NZ_AP017367_1_398996_396423

4. Isocitrate:NADP+ oxidoreductase (decarboxylating), EC 1.1.1.42
   NADP + Isocitrate → CO2 + 2-Oxoglutarate + NADPH  (cytosol)
   Genes: NZ_AP017367_1_4127478_4126063

5. Isocitrate:NADP+ oxidoreductase (decarboxylating), EC 1.1.1.42
   NADP + Isocitrate ⇌ H+ + NADPH + Oxalosuccinate  (cytosol)
   Genes: NZ_AP017367_1_4127478_4126063

6. oxalosuccinate carboxy-lyase (2-oxoglutarate-forming), EC 1.1.1.42
   H+ + Oxalosuccinate → CO2 + 2-Oxoglutarate  (cytosol)
   Genes: NZ_AP017367_1_4127478_4126063

7. Isocitrate:NADP+ oxidoreductase, EC 1.1.1.42
   NADP + D-threo-Isocitric acid ⇌ H+ + NADPH + Oxalosuccinate  (cytosol)
   Genes: NZ_AP017367_1_4127478_4126063

8. Isocitrate:NADP+ oxidoreductase, EC 1.1.1.42
   NADP + D-erythro-Isocitric acid ⇌ H+ + NADPH + Oxalosuccinate  (cytosol)
   Genes: NZ_AP017367_1_4127478_4126063

9. isocitrate hydro-lyase (cis-aconitate-forming), EC 4.2.1.3, 4.2.1.4
   Isocitrate ⇌ H2O + cis-Aconitate  (cytosol)
   Genes: NZ_AP017367_1_398996_396423

10. citrate hydro-lyase (cis-aconitate-forming), EC 4.2.1.3, 4.2.1.4
   Citrate ⇌ H2O + cis-Aconitate  (cytosol)
   Genes: NZ_AP017367_1_398996_396423

11. isocitrate hydro-lyase (cis-aconitate-forming), EC 4.2.1.3, 4.2.1.4
   D-threo-Isocitric acid ⇌ H2O + cis-Aconitate  (cytosol)
   Genes: NZ_AP017367_1_398996_396423

12. isocitrate hydro-lyase (cis-aconitate-forming), EC 4.2.1.3, 4.2.1.4
   D-erythro-Isocitric acid ⇌ H2O + cis-Aconitate  (cytosol)
   Genes: NZ_AP017367_1_398996_396423

13. citrate hydroxymutase, EC 4.2.1.3, 4.2.1.4
   Citrate ⇌ D-threo-Isocitric acid  (cytosol)
   Genes: NZ_AP017367_1_398996_396423

14. Isocitrate:NADP+ oxidoreductase (decarboxylating), EC 1.1.1.42
   NADP + D-threo-Isocitric acid → CO2 + 2-Oxoglutarate + NADPH  (cytosol)
   Genes: NZ_AP017367_1_4127478_4126063

15. citrate hydroxymutase, EC 4.2.1.3, 4.2.1.4
   Citrate ⇌ D-erythro-Isocitric acid  (cytosol)
   Genes: NZ_AP017367_1_398996_396423

16. Isocitrate:NADP+ oxidoreductase (decarboxylating), EC 1.1.1.42
   NADP + D-erythro-Isocitric acid → CO2 + 2-Oxoglutarate + NADPH  (cytosol)
   Genes: NZ_AP017367_1_4127478_4126063

17. (S)-malate hydro-lyase (fumarate-forming), EC 4.2.1.2
   L-Malate ⇌ H2O + Fumarate  (cytosol)
   Genes: NZ_AP017367_1_2391828_2390440

18. fumarate reductase, EC 1.3.5.1
   Fumarate + Menaquinol 8 → Succinate + Menaquinone 8  (cytosol)
   Genes: NZ_AP017367_1_1812953_1811457

19. fumarate reductase complex (i.e. FRD, involved in anaerobic respiration, repressed in aerobic respiration), EC 1.3.5.1
   Succinate + Ubiquinone-8 → Fumarate + Ubiquinol-8  (cytosol)
   Genes: NZ_AP017367_1_2051382_2053028

20. fumarate reductase, EC 1.3.5.1
   Fumarate + 2-Demethylmenaquinol 8 → Succinate + 2-Demethylmenaquinone 8  (cytosol)
   Genes: NZ_AP017367_1_1812953_1811457

21. Succinic dehydrogenase, EC 1.3.5.1
   Succinate + Ubiquinone-6 → Fumarate + Ubiquinol-6  (cytosol)
   Genes: NZ_AP017367_1_2051382_2053028

22. succinate dehydrogenase (menaquinol 7:0 proton), EC 1.3.5.1
   Fumarate [cytosol] + mql7 [extracellular space] ⇌ Succinate [cytosol] + Menaquinone 7 [extracellular space]
   Genes: NZ_AP017367_1_1812953_1811457

23. succinate dehydrogenase (methylmenaquinol 7: 0proton), EC 1.3.5.1
   Fumarate [cytosol] + methymenaquinol 7 [extracellular space] → Succinate [cytosol] + methylmenaquinone 7 [extracellular space]
   Genes: NZ_AP017367_1_1812953_1811457

24. Malate dehydrogenase (menaquinone 8 as acceptor), EC 1.1.5.4, 1.1.3.3
   L-Malate + Menaquinone 8 → Oxaloacetate + Menaquinol 8  (cytosol)

25. FAD-dependent malate dehydrogenase, EC 1.1.5.4, 1.1.3.3
   L-Malate + Ubiquinone-8 → Oxaloacetate + Ubiquinol-8  (cytosol)

26. MDH4, EC 1.1.5.4, 1.1.3.3
   L-Malate + Menaquinone6 → Oxaloacetate + Menaquinol6  (cytosol)

Genes: NZ_AP017367_1_4127478_4126063, NZ_AP017367_1_415757_414648, NZ_AP017367_1_2391828_2390440, NZ_AP017367_1_398996_396423, NZ_AP017367_1_1812953_1811457, NZ_AP017367_1_2051382_2053028

Subsystem: TCA cycle VI (Helicobacter)